One subsystem of RAW264_7_v3 (chebaleksandr/MACROPHAGE_BI_2018), a genome-scale metabolic model of Mus musculus: 10 reactions.

reaction | equation | compartment | EC | gene rule | PMID
Retinal dehydrogenase | H2O + Nicotinamide adenine dinucleotide + Retinal <=> 2 H+ + Nicotinamide adenine dinucleotide - reduced + Retinoate | cytoplasm | 1.2.1.36 | - | -
Retinal dehydrogenase (NADPH) | H2O + Nicotinamide adenine dinucleotide phosphate + Retinal => 2 H+ + Nicotinamide adenine dinucleotide phosphate - reduced + Retinoate | cytoplasm | - | - | -
Retinal dehydrogenase | H2O + Nicotinamide adenine dinucleotide + cis-13-retinal <=> 13-cis-retinoate + 2 H+ + Nicotinamide adenine dinucleotide - reduced | cytoplasm | - | - | -
Retinal dehydrogenase (NADPH) | H2O + Nicotinamide adenine dinucleotide phosphate + cis-13-retinal => 13-cis-retinoate + 2 H+ + Nicotinamide adenine dinucleotide phosphate - reduced | cytoplasm | - | - | -
Lecithin retinol acyltransferase (11-cis) | Phosphatidylcholine (homo sapiens) + cis-11-retinol => fatty acid 11-cis-retinol + lysophosphatidylcholine (homo sapiens) | cytoplasm | - | - | -
Retinyl ester hydrolase (11-cis) | fatty acid 11-cis-retinol + H2O => R total 2 position + H+ + cis-11-retinol | cytoplasm | - | - | -
Lecithin retinol acyltransferase (9-cis) | Phosphatidylcholine (homo sapiens) + 9-cis-retinol => fatty acid 9-cis-retinol + lysophosphatidylcholine (homo sapiens) | cytoplasm | - | - | -
Retinyl ester hydrolase (9-cis) | fatty acid 9-cis-retinol + H2O => R total 2 position + H+ + 9-cis-retinol | cytoplasm | - | - | -
Retinol acyltransferase | R total 2 coenzyme A + Retinol => Coenzyme A + fatty acid retinol | cytoplasm | - | - | -
Retinyl ester hydrolase | H2O + fatty acid retinol => R total 2 position + H+ + Retinol | cytoplasm | - | - | -

Subsystem: Vitamin A Metabolism